Folate metabolism in Salmonella enterica subsp houtenae str ATCC BAA 1581
Subsystem of AGORA2 Salmonella enterica subsp houtenae str ATCC BAA 1581, a genome-scale metabolic model of Salmonella enterica subsp houtenae str ATCC BAA 1581, version 2.01. It holds 28 reactions and 30 genes.

- chorismate + L-glutamine -> 4-amino-4-deoxychorismate + L-glutamate in the cytosol. 4-amino-4-deoxychorismate synthase (EC 2.6.1.85), encoded by 523831.5.1797_22.peg or 523831.5.3445_21.peg.
- 4-amino-4-deoxychorismate -> 4-Aminobenzoate + H+ + Pyruvate in the cytosol. 4-aminobenzoate synthase (EC 4.1.3.38), encoded by 523831.5.1069.peg.
- 2-Amino-4-hydroxy-6-hydroxymethyl-7,8-dihydropteridine + 4-Aminobenzoate -> Dihydropteroate + H2O in the cytosol. dihydropteroate synthase (EC 2.5.1.15), encoded by (SEHO0A_RS21775 or WP_000764716.1) or WP_000445197.1.
- ATP + Dihydropteroate + L-glutamate -> ADP + 7,8-Dihydrofolate + H+ + phosphate in the cytosol. dihydrofolate synthase (EC 6.3.2.12), encoded by 523831.5.2454_11_19.peg.
- 7,8-Dihydrofolate + NADP+ <-> Folate + NADPH in the cytosol. dihydrofolate reductase (EC 1.5.1.3), encoded by WP_000624378.1 or SEHO0A_RS07360.
- 7,8-Dihydrofolate + H+ + NADPH <-> NADP+ + 5,6,7,8-Tetrahydrofolate in the cytosol. Dihydrofolate Reductase (EC 1.5.1.3), encoded by 523831.5.70_12.peg.
- 5-formyltetrahydrofolate(2-) + L-glutamate <-> H+ + N-Formyl-L-glutamate + 5,6,7,8-Tetrahydrofolate in the cytosol. 5-Formyltetrahydrofolate:L-glutamate N-formiminotransferase, encoded by SEHO0A_RS22280 or WP_001285163.1.
- ATP + L-glutamate + 5,6,7,8-Tetrahydrofolate -> ADP + H+ + phosphate + Tetrahydrofolyl-[Glu](2) in the cytosol. TetrahydrofolateL-glutamate gamma-ligase (ADP-forming) (EC 6.3.2.17), encoded by 523831.5.2454_11_19.peg.
- 5-Formiminotetrahydrofolate + L-glutamate <-> N-Formimidoyl-L-glutamate + H+ + 5,6,7,8-Tetrahydrofolate in the cytosol. Glutamate formiminotransferase (EC 2.1.2.5) @ Glutamate formyltransferase, encoded by WP_001285163.1 or SEHO0A_RS22280.
- Glycine + NAD+ + 5,6,7,8-Tetrahydrofolate -> CO2 + 5,10-Methylenetetrahydrofolate + NADH + Ammonium in the cytosol. Glycine Cleavage System (EC 2.1.2.10), encoded by WP_000972988.1 or (SEHO0A_RS18685 or WP_001028596.1).
- 5-Methyltetrahydrofolate + NADP+ <-> 2 H+ + 5,10-Methylenetetrahydrofolate + NADPH in the cytosol. methylenetetrahydrofolate reductase NADPH2 (EC 1.5.1.20), encoded by WP_000007506.1 or SEHO0A_RS25405.
- 5,10-Methylenetetrahydrofolate + NADP+ <-> 5,10-Methenyltetrahydrofolate + NADPH in the cytosol. Methylenetetrahydrofolate Dehydrogenase (NADP) (EC 1.5.1.5), encoded by SEHO0A_RS09175 and SEHO0A_RS09175.
- 5-formyltetrahydrofolate(2-) + H+ <-> H2O + 5,10-Methenyltetrahydrofolate in the cytosol. aminomethyltransferase, encoded by SEHO0A_RS18685 or WP_001028596.1.
- H2O + 5,10-Methenyltetrahydrofolate <-> 10-Formyltetrahydrofolate + H+ in the cytosol. Methenyltetrahydrofolate Cyclohydrolase (EC 3.5.4.9), encoded by SEHO0A_RS09175 and SEHO0A_RS09175.
- 10-Formyltetrahydrofolate + ATP + 4 L-glutamate -> 10-formyltetrahydrofolate-[Glu](5) + ADP + 3 H2O + H+ + phosphate in the cytosol. Folylpolyglutamate Synthetase (10Fthf) (EC 6.3.2.17), encoded by SEHO0A_RS18000 and SEHO0A_RS18000.
- 10-Formyltetrahydrofolate + H2O -> Formate + H+ + 5,6,7,8-Tetrahydrofolate in the cytosol. formyltetrahydrofolate deformylase (EC 3.5.1.10), encoded by WP_001191154.1 or SEHO0A_RS14690.
- N2-Formyl-N1-(5-phospho-D-ribosyl)glycinamide + 2 H+ + 5,6,7,8-Tetrahydrofolate <-> N1-(5-Phospho-D-ribosyl)glycinamide + H2O + 5,10-Methenyltetrahydrofolate in the cytosol. rxn03005, encoded by WP_001028596.1 or SEHO0A_RS18685.
- 2-Amino-4-hydroxy-6-hydroxymethyl-7,8-dihydropteridine diphosphate + 4-Aminobenzoate -> Dihydropteroate + Diphosphate in the cytosol. dihydropteroate synthase (EC 2.5.1.15), encoded by 523831.5.3279.peg.
- meso-2,6-Diaminoheptanedioate + H2O + NADP+ <-> H+ + L-2-Amino-6-oxopimelate + NADPH + Ammonium in the cytosol. Meso-diaminopimelate D-dehydrogenase (EC 1.4.1.16), encoded by 523831.5.2448.peg or 523831.5.2971.peg.
- 7,8-dihydroneopterin 3-triphosphate(4-) + H2O -> Dihydroneopterin monophosphate + H+ + Diphosphate in the cytosol. Dihydroneopterin triphosphate pyrophosphatase (EC 3.6.1.-), no gene assigned.
- Dihydroneopterin monophosphate + H2O -> Dihydroneopterin + phosphate in the cytosol. Dihydroneopterin monophosphate dephosphorylase (EC 3.6.1.-), no gene assigned.
- Dihydroneopterin -> 2-Amino-4-hydroxy-6-hydroxymethyl-7,8-dihydropteridine + glycolaldehyde in the cytosol. dihydroneopterin aldolase (EC 4.1.2.25), encoded by 523831.5.3194_7.peg.
- 2-Amino-4-hydroxy-6-hydroxymethyl-7,8-dihydropteridine + ATP -> 2-Amino-4-hydroxy-6-hydroxymethyl-7,8-dihydropteridine diphosphate + AMP + H+ in the cytosol. 2-amino-4-hydroxy-6-hydroxymethyldihydropteridine diphosphokinase (EC 2.7.6.3), encoded by 523831.5.180.peg.
- 5-formyltetrahydrofolate(2-) + ATP -> ADP + 5,10-Methenyltetrahydrofolate + phosphate in the cytosol. 5-Formethyltetrahydrofolate Cyclo-Ligase (EC 6.3.3.2), encoded by (WP_001664518.1 or SEHO0A_RS20585) or WP_001263744.1.
- GTP + H2O -> Formamidopyrimidine nucleoside triphosphate in the cytosol. GTP 7, 8-8, 9-Dihydrolase (EC 3.5.4.16), encoded by SEHO0A_RS17010.
- Formamidopyrimidine nucleoside triphosphate + H2O -> 2,5-Diaminopyrimidine nucleoside triphosphate + Formate + H+ in the cytosol. Formamidopyrimidine Nucleoside Triphosphate 7, 8-8, 9-Dihydrolase (EC 3.5.4.16), encoded by SEHO0A_RS17010.
- 2,5-Diaminopyrimidine nucleoside triphosphate -> 2,5-Diamino-6-(5-triphosphoryl-3,4-trihydroxy-2-oxopentyl)- amino-4-oxopyrimidine in the cytosol. GTP 7, 8-8, 9-Dihydrolase (EC 3.5.4.16), encoded by SEHO0A_RS17010.
- 7,8-dihydroneopterin 3-triphosphate(4-) + H2O -> 2,5-Diamino-6-(5-triphosphoryl-3,4-trihydroxy-2-oxopentyl)- amino-4-oxopyrimidine in the cytosol. 2-Amino-4-Hydroxy-6- (Erythro-1, 2, 3-Trihydroxypropyl) Dihydropteridine Triphosphate 7, 8-8, 9-Dihydrolase (EC 3.5.4.16), encoded by SEHO0A_RS17010.

Genes: SEHO0A_RS22280, WP_001285163.1, 523831.5.1069.peg, 523831.5.1797_22.peg, 523831.5.3445_21.peg, 523831.5.2448.peg, 523831.5.2971.peg, WP_000624378.1, SEHO0A_RS07360, 523831.5.70_12.peg, 523831.5.2454_11_19.peg, 523831.5.3194_7.peg, SEHO0A_RS21775, WP_000764716.1, WP_000445197.1, 523831.5.3279.peg, SEHO0A_RS18685, WP_001028596.1, SEHO0A_RS18000, WP_001664518.1, SEHO0A_RS20585, WP_001263744.1, WP_001191154.1, SEHO0A_RS14690, WP_000972988.1, 523831.5.180.peg, WP_000007506.1, SEHO0A_RS25405, SEHO0A_RS09175, SEHO0A_RS17010